Methane metabolism - Bacillus thuringiensis HD1011
KEGG pathway btw00680
Organism: Bacillus thuringiensis HD1011 (Prokaryotes > Bacteria > Bacilli > Bacillus)
The steps and any description are KEGG's general ones. This genome's genes are matched to them by orthology.
Class: Metabolism > Energy metabolism

Methane is metabolized principally by methanotrophs and methanogens in the global carbon cycle. Methanotrophs consume methane as the only source of carbon, while methanogens produce methane as a metabolic byproduct. Methylotrophs, which are microorganisms that can obtain energy for growth by oxidizing one-carbon compounds, such as methanol and methane, are situated between methanotrophs and methanogens. Methanogens can obtain energy for growth by converting a limited number of substrates to methane under anaerobic conditions. Three types of methanogenic pathways are known: CO2 to methane, methanol to methane, and acetate to methane. Methanogens use 2-mercaptoethanesulfonate (CoM; coenzyme M) as the terminal methyl carrier in methanogenesis and have four enzymes for CoM biosynthesis. Coenzyme B-Coenzyme M heterodisulfide reductase (Hdr), requiring for the final reaction steps of methanogenic pathway, is divided into two types: cytoplasmic HdrABC in most methanogens and membrane-bound HdrED in Methanosarcina species. In methanotrophs and methyltrophs methane is oxidized to form formaldehyde, which is at the diverging point for further oxidation to CO2 for energy source and assimilation for biosynthesis. There are three pathways that convert formaldehyde to C2 or C3 compounds: serine pathway, ribulose monophosphate pathway, and xylulose monophosphate pathway. The first two pathways are found in prokaryotes and the third is found in yeast. As a special case of methylotrophs, various amines can be used as carbon sources in trimethylamine metabolism.

Serine biosynthesis, glycerate-3P => serine (module M00020, partly present):
1. 3-Phospho-D-glycerate => 3-Phosphonooxypyruvate. 3-Phospho-D-glycerate + NAD+ <=> 3-Phosphonooxypyruvate + NADH + H+ (R01513, EC 1.1.1.95). Catalysed by D-3-phosphoglycerate dehydrogenase / 2-oxoglutarate reductase: BF38_4445.
2. 3-Phosphonooxypyruvate => O-Phospho-L-serine. O-Phospho-L-serine + 2-Oxoglutarate <=> 3-Phosphonooxypyruvate + L-Glutamate (R04173, EC 2.6.1.52). Catalysed by phosphoserine aminotransferase: serC (BF38_4446).
3. O-Phospho-L-serine => L-Serine. Reaction R00582. No gene is listed for this step.

Formaldehyde assimilation, ribulose monophosphate pathway (module M00345, partly present):
1. D-Ribulose 5-phosphate + Formaldehyde => D-arabino-Hex-3-ulose 6-phosphate. Reaction R05338. No gene is listed for this step.
2. D-arabino-Hex-3-ulose 6-phosphate => D-Fructose 6-phosphate. Reaction R05339. No gene is listed for this step.
3. D-Fructose 6-phosphate => D-Fructose 1,6-bisphosphate. ATP + D-Fructose 6-phosphate <=> ADP + D-Fructose 1,6-bisphosphate (R00756, EC 2.7.1.11). Catalysed by 6-phosphofructokinase 1: pfkA (BF38_355).
4. D-Fructose 1,6-bisphosphate <=> D-Glyceraldehyde 3-phosphate. D-Fructose 1,6-bisphosphate <=> Glycerone phosphate + D-Glyceraldehyde 3-phosphate (R01068, EC 4.1.2.13). Catalysed by fructose-bisphosphate aldolase, class II: fba (BF38_1062), BF38_3702.

Further reactions:
* Glycine => L-Serine. 5,10-Methylenetetrahydrofolate + Glycine + H2O <=> Tetrahydrofolate + L-Serine (R00945, EC 2.1.2.1). Catalysed by glycine hydroxymethyltransferase: BF38_1043.
* 2-Phospho-D-glycerate <=> Phosphoenolpyruvate. 2-Phospho-D-glycerate <=> Phosphoenolpyruvate + H2O (R00658, EC 4.2.1.11). Catalysed by enolase 1/2/3: eno (BF38_863).
* Oxaloacetate => (S)-Malate. (S)-Malate + NAD+ <=> Oxaloacetate + NADH + H+ (R00342, EC 1.1.1.37). Catalysed by malate dehydrogenase: mdh (BF38_348).
* Acetate <=> Acetyl phosphate. ATP + Acetate <=> ADP + Acetyl phosphate (R00315, EC 2.7.2.1). Catalysed by acetate kinase: ackA (BF38_399).
* Acetyl phosphate <=> Acetyl-CoA. Acetyl-CoA + Orthophosphate <=> CoA + Acetyl phosphate (R00230, EC 2.3.1.8). Catalysed by phosphate acetyltransferase: pta (BF38_1110).
* Acetate <=> Acetyl-CoA. ATP + Acetate + CoA <=> AMP + Diphosphate + Acetyl-CoA (R00235, EC 6.2.1.1). Catalysed by acetyl-CoA synthetase: BF38_3735, BF38_407, BF38_424.
* (2R)-3-Sulfolactate => 3-Sulfopyruvate. (2R)-3-Sulfolactate + NAD+ <=> 3-Sulfopyruvate + NADH + H+ (R07136, EC 1.1.1.37). Catalysed by malate dehydrogenase: mdh.
* D-Fructose 1,6-bisphosphate => D-Fructose 6-phosphate. D-Fructose 1,6-bisphosphate + H2O <=> D-Fructose 6-phosphate + Orthophosphate (R00762, EC 3.1.3.11). Catalysed by fructose-1,6-bisphosphatase II: glpX (BF38_1060), glpX (BF38_717).
* L-Serine => 5,10-Methylenetetrahydromethanopterin. L-Serine + 5,6,7,8-Tetrahydromethanopterin <=> 5,10-Methylenetetrahydromethanopterin + Glycine + H2O (R09099, EC 2.1.2.1). Catalysed by glycine hydroxymethyltransferase: BF38_1043.
* 2-Phospho-D-glycerate <=> 3-Phospho-D-glycerate (R01518, EC 5.4.2.11, 5.4.2.12). Catalysed by 2,3-bisphosphoglycerate-dependent phosphoglycerate mutase: BF38_2918, BF38_3287, BF38_3680, BF38_4917, BF38_725; 2,3-bisphosphoglycerate-independent phosphoglycerate mutase: gpmI (BF38_864).
* Formate => CO2. Formate + NAD+ <=> H+ + CO2 + NADH (R00519, EC 1.17.1.9). Catalysed by formate dehydrogenase major subunit: BF38_1838, BF38_4747.
* S-(Hydroxymethyl)glutathione => S-Formylglutathione. S-(Hydroxymethyl)glutathione + NAD+ <=> S-Formylglutathione + NADH + H+ (R06983, EC 1.1.1.284). Catalysed by S-(hydroxymethyl)glutathione dehydrogenase / alcohol dehydrogenase: BF38_4289.
